A KEGG organism pathway
Organism: Listeria monocytogenes SLCC5850 (serotype 1/2a) (Prokaryotes > Bacteria > Bacilli > Listeria) (part 1 of 2)
Projected from a reference pathway through KEGG orthologs, so not all of it need apply to this organism.

Reaction sequence 1:
1) Pyruvate <=> (S)-2-Acetolactate. (S)-2-Acetolactate + CO2 <=> 2 Pyruvate (R00226, EC 2.2.1.6). Catalysed by acetolactate synthase I/II/III large subunit: ilvB (LMOSLCC5850_2046), alsS (LMOSLCC5850_2068); acetolactate synthase I/III small subunit: ilvN (LMOSLCC5850_2047).
2) (S)-2-Acetolactate <=> 3-Hydroxy-3-methyl-2-oxobutanoic acid (R05071, EC 1.1.1.86). Catalysed by ketol-acid reductoisomerase: ilvC (LMOSLCC5850_2048).
3) 3-Hydroxy-3-methyl-2-oxobutanoic acid <=> (R)-2,3-Dihydroxy-3-methylbutanoate. (R)-2,3-Dihydroxy-3-methylbutanoate + NADP+ <=> 3-Hydroxy-3-methyl-2-oxobutanoic acid + NADPH + H+ (R04440, EC 1.1.1.86). Catalysed by ketol-acid reductoisomerase: ilvC.
Alternative to steps 2-3: (S)-2-Acetolactate => (R)-2,3-Dihydroxy-3-methylbutanoate. (R)-2,3-Dihydroxy-3-methylbutanoate + NADP+ <=> (S)-2-Acetolactate + NADPH + H+ (R04439, EC 1.1.1.86). Catalysed by ketol-acid reductoisomerase: ilvC.
4) (R)-2,3-Dihydroxy-3-methylbutanoate <=> 3-Methyl-2-oxobutanoic acid. (R)-2,3-Dihydroxy-3-methylbutanoate <=> 3-Methyl-2-oxobutanoic acid + H2O (R04441, EC 4.2.1.9). Catalysed by dihydroxy-acid dehydratase: ilvD (LMOSLCC5850_2045).
5) 3-Methyl-2-oxobutanoic acid <=> L-Valine. L-Valine + 2-Oxoglutarate <=> 3-Methyl-2-oxobutanoic acid + L-Glutamate (R01214, EC 2.6.1.42). Catalysed by branched-chain amino acid aminotransferase: ilvE (LMOSLCC5850_0984).
6) New starting compound: 2-Oxobutanoate <=> (S)-2-Aceto-2-hydroxybutanoate. Pyruvate + 2-Oxobutanoate <=> (S)-2-Aceto-2-hydroxybutanoate + CO2 (R08648, EC 2.2.1.6). Catalysed by acetolactate synthase I/II/III large subunit: ilvB, alsS; acetolactate synthase I/III small subunit: ilvN.
7) (S)-2-Aceto-2-hydroxybutanoate <=> (R)-3-Hydroxy-3-methyl-2-oxopentanoate (R05069, EC 1.1.1.86). Catalysed by ketol-acid reductoisomerase: ilvC.
8) (R)-3-Hydroxy-3-methyl-2-oxopentanoate <=> (R)-2,3-Dihydroxy-3-methylpentanoate. (R)-2,3-Dihydroxy-3-methylpentanoate + NADP+ <=> (R)-3-Hydroxy-3-methyl-2-oxopentanoate + NADPH + H+ (R05068, EC 1.1.1.86). Catalysed by ketol-acid reductoisomerase: ilvC.
9) (R)-2,3-Dihydroxy-3-methylpentanoate <=> (S)-3-Methyl-2-oxopentanoic acid. (R)-2,3-Dihydroxy-3-methylpentanoate <=> (S)-3-Methyl-2-oxopentanoic acid + H2O (R05070, EC 4.2.1.9). Catalysed by dihydroxy-acid dehydratase: ilvD.
10) (S)-3-Methyl-2-oxopentanoic acid <=> L-Isoleucine. L-Isoleucine + 2-Oxoglutarate <=> (S)-3-Methyl-2-oxopentanoic acid + L-Glutamate (R02199, EC 2.6.1.42). Catalysed by branched-chain amino acid aminotransferase: ilvE.

Reaction sequence 2:
1) 5-Phospho-alpha-D-ribose 1-diphosphate <=> 1-(5-Phospho-D-ribosyl)-ATP. 1-(5-Phospho-D-ribosyl)-ATP + Diphosphate <=> ATP + 5-Phospho-alpha-D-ribose 1-diphosphate (R01071, EC 2.4.2.17). Catalysed by ATP phosphoribosyltransferase: hisG (LMOSLCC5850_0561); ATP phosphoribosyltransferase regulatory subunit: hisZ (LMOSLCC5850_0562).
2) 1-(5-Phospho-D-ribosyl)-ATP <=> Phosphoribosyl-AMP. 1-(5-Phospho-D-ribosyl)-ATP + H2O <=> Phosphoribosyl-AMP + Diphosphate (R04035, EC 3.6.1.31). Catalysed by phosphoribosyl-ATP pyrophosphohydrolase: hisE (LMOSLCC5850_0554).
3) Phosphoribosyl-AMP <=> 5-(5-Phospho-D-ribosylaminoformimino)-1-(5-phosphoribosyl)-imidazole-4-carboxamide. Phosphoribosyl-AMP + H2O <=> 5-(5-Phospho-D-ribosylaminoformimino)-1-(5-phosphoribosyl)-imidazole-4-carboxamide (R04037, EC 3.5.4.19). Catalysed by phosphoribosyl-AMP cyclohydrolase: hisI (LMOSLCC5850_0555).
4) 5-(5-Phospho-D-ribosylaminoformimino)-1-(5-phosphoribosyl)-imidazole-4-carboxamide <=> N-(5'-Phospho-D-1'-ribulosylformimino)-5-amino-1-(5''-phospho-D-ribosyl)-4-imidazolecarboxamide (R04640, EC 5.3.1.16). Catalysed by phosphoribosylformimino-5-aminoimidazole carboxamide ribotide isomerase: hisA (LMOSLCC5850_0557).
5) N-(5'-Phospho-D-1'-ribulosylformimino)-5-amino-1-(5''-phospho-D-ribosyl)-4-imidazolecarboxamide <=> D-erythro-1-(Imidazol-4-yl)glycerol 3-phosphate. N-(5'-Phospho-D-1'-ribulosylformimino)-5-amino-1-(5''-phospho-D-ribosyl)-4-imidazolecarboxamide + L-Glutamine <=> D-erythro-1-(Imidazol-4-yl)glycerol 3-phosphate + 1-(5'-Phosphoribosyl)-5-amino-4-imidazolecarboxamide + L-Glutamate (R04558, EC 4.3.2.10). Catalysed by imidazole glycerol-phosphate synthase subunit HisF: hisF (LMOSLCC5850_0556); imidazole glycerol-phosphate synthase subunit HisH: hisH (LMOSLCC5850_0558).
6) D-erythro-1-(Imidazol-4-yl)glycerol 3-phosphate <=> 3-(Imidazol-4-yl)-2-oxopropyl phosphate. D-erythro-1-(Imidazol-4-yl)glycerol 3-phosphate <=> 3-(Imidazol-4-yl)-2-oxopropyl phosphate + H2O (R03457, EC 4.2.1.19). Catalysed by imidazoleglycerol-phosphate dehydratase: hisB (LMOSLCC5850_0559).
7) 3-(Imidazol-4-yl)-2-oxopropyl phosphate <=> L-Histidinol phosphate. L-Histidinol phosphate + 2-Oxoglutarate <=> 3-(Imidazol-4-yl)-2-oxopropyl phosphate + L-Glutamate (R03243, EC 2.6.1.9). Catalysed by histidinol-phosphate aminotransferase: hisC (LMOSLCC5850_1987).
8) L-Histidinol phosphate <=> L-Histidinol. L-Histidinol phosphate + H2O <=> L-Histidinol + Orthophosphate (R03013, EC 3.1.3.15). Catalysed by histidinol-phosphatase (PHP family): hisJ (LMOSLCC5850_0563).
9) L-Histidinol <=> L-Histidinal. L-Histidinol + NAD+ <=> L-Histidinal + NADH + H+ (R03012, EC 1.1.1.23). Catalysed by histidinol dehydrogenase: hisD (LMOSLCC5850_0560).
10) L-Histidinal <=> L-Histidine. L-Histidinal + H2O + NAD+ <=> L-Histidine + NADH + H+ (R01163, EC 1.1.1.23). Catalysed by histidinol dehydrogenase: hisD.

Reaction sequence 3:
1) Chorismate <=> Isochorismate (R01717, EC 5.4.4.2). Catalysed by menaquinone-specific isochorismate synthase: menF (LMOSLCC5850_1739).
2) Isochorismate <=> 2-Succinyl-5-enolpyruvyl-6-hydroxy-3-cyclohexene-1-carboxylate. Isochorismate + 2-Oxoglutarate <=> 2-Succinyl-5-enolpyruvyl-6-hydroxy-3-cyclohexene-1-carboxylate + CO2 (R08165, EC 2.2.1.9). Catalysed by 2-succinyl-5-enolpyruvyl-6-hydroxy-3-cyclohexene-1-carboxylate synthase: menD (LMOSLCC5850_1738).
3) 2-Succinyl-5-enolpyruvyl-6-hydroxy-3-cyclohexene-1-carboxylate <=> (1R,6R)-6-Hydroxy-2-succinylcyclohexa-2,4-diene-1-carboxylate. 2-Succinyl-5-enolpyruvyl-6-hydroxy-3-cyclohexene-1-carboxylate <=> (1R,6R)-6-Hydroxy-2-succinylcyclohexa-2,4-diene-1-carboxylate + Pyruvate (R08166, EC 4.2.99.20). Catalysed by 2-succinyl-6-hydroxy-2,4-cyclohexadiene-1-carboxylate synthase: LMOSLCC5850_1737.
4) (1R,6R)-6-Hydroxy-2-succinylcyclohexa-2,4-diene-1-carboxylate <=> 2-Succinylbenzoate. 2-Succinylbenzoate + H2O <=> (1R,6R)-6-Hydroxy-2-succinylcyclohexa-2,4-diene-1-carboxylate (R04031, EC 4.2.1.113). Catalysed by o-succinylbenzoate synthase: menC (LMOSLCC5850_2524).
5) 2-Succinylbenzoate <=> 2-Succinylbenzoyl-CoA. ATP + 2-Succinylbenzoate + CoA <=> AMP + Diphosphate + 2-Succinylbenzoyl-CoA (R04030, EC 6.2.1.26). Catalysed by o-succinylbenzoate---CoA ligase: menE (LMOSLCC5850_1735).
6) 2-Succinylbenzoyl-CoA <=> 1,4-Dihydroxy-2-naphthoyl-CoA. 2-Succinylbenzoyl-CoA <=> 1,4-Dihydroxy-2-naphthoyl-CoA + H2O (R07263, EC 4.1.3.36). Catalysed by naphthoate synthase: menB (LMOSLCC5850_1736).
7) 1,4-Dihydroxy-2-naphthoyl-CoA <=> 1,4-Dihydroxy-2-naphthoate. 1,4-Dihydroxy-2-naphthoyl-CoA + H2O <=> 1,4-Dihydroxy-2-naphthoate + CoA (R07262, EC 3.1.2.28). Catalysed by 1,4-dihydroxy-2-naphthoyl-CoA hydrolase: LMOSLCC5850_2390.
8) 1,4-Dihydroxy-2-naphthoate + all-trans-Polyprenyl diphosphate <=> Demethylmenaquinol. all-trans-Polyprenyl diphosphate + 1,4-Dihydroxy-2-naphthoate <=> Demethylmenaquinol + Diphosphate + CO2 (R10757, EC 2.5.1.74). Catalysed by 1,4-dihydroxy-2-naphthoate polyprenyltransferase: menA (LMOSLCC5850_1740).
9) Demethylmenaquinol <=> Menaquinol. Demethylmenaquinol + S-Adenosyl-L-methionine <=> Menaquinol + S-Adenosyl-L-homocysteine (R09736, EC 2.1.1.163). Catalysed by demethylmenaquinone methyltransferase / 2-methoxy-6-polyprenyl-1,4-benzoquinol methylase: menH (LMOSLCC5850_1993).

Reaction sequence 4:
1) D-Glyceraldehyde 3-phosphate + Pyruvate <=> 1-Deoxy-D-xylulose 5-phosphate. Pyruvate + D-Glyceraldehyde 3-phosphate <=> 1-Deoxy-D-xylulose 5-phosphate + CO2 (R05636, EC 2.2.1.7). Catalysed by 1-deoxy-D-xylulose-5-phosphate synthase: dxs (LMOSLCC5850_1424).
2) 1-Deoxy-D-xylulose 5-phosphate <=> 2-C-Methyl-D-erythritol 4-phosphate. 2-C-Methyl-D-erythritol 4-phosphate + NADP+ <=> 1-Deoxy-D-xylulose 5-phosphate + NADPH + H+ (R05688, EC 1.1.1.267). Catalysed by 1-deoxy-D-xylulose-5-phosphate reductoisomerase: dxr (LMOSLCC5850_1376).
3) 2-C-Methyl-D-erythritol 4-phosphate <=> 4-(Cytidine 5'-diphospho)-2-C-methyl-D-erythritol. 2-C-Methyl-D-erythritol 4-phosphate + CTP <=> 4-(Cytidine 5'-diphospho)-2-C-methyl-D-erythritol + Diphosphate (R05633, EC 2.7.7.60). Catalysed by 2-C-methyl-D-erythritol 4-phosphate cytidylyltransferase: ispD (LMOSLCC5850_0230).
4) 4-(Cytidine 5'-diphospho)-2-C-methyl-D-erythritol <=> 2-Phospho-4-(cytidine 5'-diphospho)-2-C-methyl-D-erythritol. 4-(Cytidine 5'-diphospho)-2-C-methyl-D-erythritol + ATP <=> 2-Phospho-4-(cytidine 5'-diphospho)-2-C-methyl-D-erythritol + ADP (R05634, EC 2.7.1.148). Catalysed by 4-diphosphocytidyl-2-C-methyl-D-erythritol kinase: ispE (LMOSLCC5850_0184).
5) 2-Phospho-4-(cytidine 5'-diphospho)-2-C-methyl-D-erythritol <=> 2-C-Methyl-D-erythritol 2,4-cyclodiphosphate. 2-Phospho-4-(cytidine 5'-diphospho)-2-C-methyl-D-erythritol <=> 2-C-Methyl-D-erythritol 2,4-cyclodiphosphate + CMP (R05637, EC 4.6.1.12). Catalysed by 2-C-methyl-D-erythritol 2,4-cyclodiphosphate synthase: ispF (LMOSLCC5850_0231).
6) 2-C-Methyl-D-erythritol 2,4-cyclodiphosphate <=> 1-Hydroxy-2-methyl-2-butenyl 4-diphosphate. 2-C-Methyl-D-erythritol 2,4-cyclodiphosphate + 2 Reduced ferredoxin <=> 1-Hydroxy-2-methyl-2-butenyl 4-diphosphate + H2O + 2 Oxidized ferredoxin (R08689, EC 1.17.7.1). Catalysed by (E)-4-hydroxy-3-methylbut-2-enyl-diphosphate synthase: ispG (LMOSLCC5850_1501). Alternatively: 1-Hydroxy-2-methyl-2-butenyl 4-diphosphate + H2O + Oxidized flavodoxin <=> 2-C-Methyl-D-erythritol 2,4-cyclodiphosphate + Reduced flavodoxin (R10859, EC 1.17.7.3). Catalysed by (E)-4-hydroxy-3-methylbut-2-enyl-diphosphate synthase: ispG.
7) 1-Hydroxy-2-methyl-2-butenyl 4-diphosphate <=> Isopentenyl diphosphate. 1-Hydroxy-2-methyl-2-butenyl 4-diphosphate + 2 Reduced ferredoxin + 2 H+ <=> Isopentenyl diphosphate + 2 Oxidized ferredoxin + H2O (R05884, EC 1.17.7.4). Catalysed by 4-hydroxy-3-methylbut-2-en-1-yl diphosphate reductase: ispH (LMOSLCC5850_1511).
8) Isopentenyl diphosphate <=> Dimethylallyl diphosphate (R01123, EC 5.3.3.2). Catalysed by isopentenyl-diphosphate Delta-isomerase: fni (LMOSLCC5850_1442).

Reaction sequence 5:
1) Phosphoenolpyruvate + D-Erythrose 4-phosphate <=> 2-Dehydro-3-deoxy-D-arabino-heptonate 7-phosphate. Phosphoenolpyruvate + D-Erythrose 4-phosphate + H2O <=> 2-Dehydro-3-deoxy-D-arabino-heptonate 7-phosphate + Orthophosphate (R01826, EC 2.5.1.54). Catalysed by 3-deoxy-7-phosphoheptulonate synthase / chorismate mutase: LMOSLCC5850_1665.
2) 2-Dehydro-3-deoxy-D-arabino-heptonate 7-phosphate <=> 3-Dehydroquinate. 2-Dehydro-3-deoxy-D-arabino-heptonate 7-phosphate <=> 3-Dehydroquinate + Orthophosphate (R03083, EC 4.2.3.4). Catalysed by 3-dehydroquinate synthase: aroB (LMOSLCC5850_1989).
3) 3-Dehydroquinate <=> 3-Dehydroshikimate. 3-Dehydroquinate <=> 3-Dehydroshikimate + H2O (R03084, EC 4.2.1.10). Catalysed by 3-dehydroquinate dehydratase I: aroD (LMOSLCC5850_0484).
4) 3-Dehydroshikimate <=> Shikimate. Shikimate + NADP+ <=> 3-Dehydroshikimate + NADPH + H+ (R02413, EC 1.1.1.25). Catalysed by shikimate dehydrogenase: aroE-2 (LMOSLCC5850_1552).
5) Shikimate <=> Shikimate 3-phosphate. ATP + Shikimate <=> ADP + Shikimate 3-phosphate (R02412, EC 2.7.1.71). Catalysed by shikimate kinase: aroK (LMOSLCC5850_1811).
6) Shikimate 3-phosphate <=> 5-O-(1-Carboxyvinyl)-3-phosphoshikimate. Phosphoenolpyruvate + Shikimate 3-phosphate <=> Orthophosphate + 5-O-(1-Carboxyvinyl)-3-phosphoshikimate (R03460, EC 2.5.1.19). Catalysed by 3-phosphoshikimate 1-carboxyvinyltransferase: aroA (LMOSLCC5850_1985).
7) 5-O-(1-Carboxyvinyl)-3-phosphoshikimate <=> Chorismate. 5-O-(1-Carboxyvinyl)-3-phosphoshikimate <=> Chorismate + Orthophosphate (R01714, EC 4.2.3.5). Catalysed by chorismate synthase: aroC (LMOSLCC5850_1990).

Reaction sequence 6:
1) Chorismate <=> Anthranilate. Chorismate + Ammonia <=> Anthranilate + Pyruvate + H2O (R00985, EC 4.1.3.27). Catalysed by anthranilate synthase component I: trpE (LMOSLCC5850_1698); anthranilate synthase component II: trpG (LMOSLCC5850_1697), pabA (LMOSLCC5850_2762). Alternatively: Chorismate + L-Glutamine <=> Anthranilate + Pyruvate + L-Glutamate (R00986, EC 4.1.3.27). Catalysed by anthranilate synthase component I: trpE; anthranilate synthase component II: trpG, pabA.
2) Anthranilate <=> N-(5-Phospho-D-ribosyl)anthranilate. N-(5-Phospho-D-ribosyl)anthranilate + Diphosphate <=> Anthranilate + 5-Phospho-alpha-D-ribose 1-diphosphate (R01073, EC 2.4.2.18). Catalysed by anthranilate phosphoribosyltransferase: trpD (LMOSLCC5850_1696).
3) N-(5-Phospho-D-ribosyl)anthranilate <=> 1-(2-Carboxyphenylamino)-1-deoxy-D-ribulose 5-phosphate (R03509, EC 5.3.1.24). Catalysed by phosphoribosylanthranilate isomerase: trpF (LMOSLCC5850_1694).
4) 1-(2-Carboxyphenylamino)-1-deoxy-D-ribulose 5-phosphate <=> Indoleglycerol phosphate. 1-(2-Carboxyphenylamino)-1-deoxy-D-ribulose 5-phosphate <=> Indoleglycerol phosphate + CO2 + H2O (R03508, EC 4.1.1.48). Catalysed by indole-3-glycerol phosphate synthase: trpC (LMOSLCC5850_1695).
5) Indoleglycerol phosphate <=> L-Tryptophan. L-Serine + Indoleglycerol phosphate <=> L-Tryptophan + D-Glyceraldehyde 3-phosphate + H2O (R02722, EC 4.2.1.20). Catalysed by tryptophan synthase alpha chain: trpA (LMOSLCC5850_1692); tryptophan synthase beta chain: trpB (LMOSLCC5850_1693).

Reaction sequence 7:
1) L-Aspartate <=> 4-Phospho-L-aspartate. ATP + L-Aspartate <=> ADP + 4-Phospho-L-aspartate (R00480, EC 2.7.2.4). Catalysed by aspartate kinase: LMOSLCC5850_1225, dapG (LMOSLCC5850_1495), LMOSLCC5850_2379.
2) 4-Phospho-L-aspartate <=> L-Aspartate 4-semialdehyde. L-Aspartate 4-semialdehyde + Orthophosphate + NADP+ <=> 4-Phospho-L-aspartate + NADPH + H+ (R02291, EC 1.2.1.11). Catalysed by aspartate-semialdehyde dehydrogenase: asd (LMOSLCC5850_1496).
3) L-Aspartate 4-semialdehyde <=> L-Homoserine. L-Homoserine + NAD+ <=> L-Aspartate 4-semialdehyde + NADH + H+ (R01773, EC 1.1.1.3). Catalysed by homoserine dehydrogenase: hom (LMOSLCC5850_2551). Alternatively: L-Homoserine + NADP+ <=> L-Aspartate 4-semialdehyde + NADPH + H+ (R01775, EC 1.1.1.3). Catalysed by homoserine dehydrogenase: hom.
4) L-Homoserine <=> O-Phospho-L-homoserine. ATP + L-Homoserine <=> ADP + O-Phospho-L-homoserine (R01771, EC 2.7.1.39). Catalysed by homoserine kinase: thrB (LMOSLCC5850_2549).
5) O-Phospho-L-homoserine <=> L-Threonine. O-Phospho-L-homoserine + H2O <=> L-Threonine + Orthophosphate (R01466, EC 4.2.3.1). Catalysed by threonine synthase: thrC (LMOSLCC5850_2550).

Reaction sequence 8:
1) L-Valine <=> 3-Methyl-2-oxobutanoic acid. Reaction R01214 (ilvE), as in step 5 of reaction sequence 1.
2) 3-Methyl-2-oxobutanoic acid <=> 2-Dehydropantoate. 5,10-Methylenetetrahydrofolate + 3-Methyl-2-oxobutanoic acid + H2O <=> Tetrahydrofolate + 2-Dehydropantoate (R01226, EC 2.1.2.11). Catalysed by 3-methyl-2-oxobutanoate hydroxymethyltransferase: panB (LMOSLCC5850_1964).
3) 2-Dehydropantoate <=> (R)-Pantoate. (R)-Pantoate + NADP+ <=> 2-Dehydropantoate + NADPH + H+ (R02472, EC 1.1.1.169). Catalysed by 2-dehydropantoate 2-reductase: panE (LMOSLCC5850_2107).
4) New starting compound: L-Aspartate <=> beta-Alanine. L-Aspartate <=> beta-Alanine + CO2 (R00489, EC 4.1.1.11, 4.1.1.15). Catalysed by aspartate 1-decarboxylase: panD (LMOSLCC5850_1962); glutamate decarboxylase: LMOSLCC5850_0449, gadG (LMOSLCC5850_2368), gadB (LMOSLCC5850_2436).
5) (R)-Pantoate + beta-Alanine <=> Pantothenate. ATP + (R)-Pantoate + beta-Alanine <=> AMP + Diphosphate + Pantothenate (R02473, EC 6.3.2.1). Catalysed by pantoate--beta-alanine ligase: panC (LMOSLCC5850_1963).

Reaction sequence 9:
1) 3-Methyl-2-oxobutanoic acid + Acetyl-CoA <=> alpha-Isopropylmalate. alpha-Isopropylmalate + CoA <=> Acetyl-CoA + 3-Methyl-2-oxobutanoic acid + H2O (R01213, EC 2.3.3.13). Catalysed by 2-isopropylmalate synthase: leuA (LMOSLCC5850_2049).
2) alpha-Isopropylmalate <=> (2R,3S)-3-Isopropylmalate. alpha-Isopropylmalate <=> 2-Isopropylmaleate + H2O (R03968, EC 4.2.1.33). Catalysed by 3-isopropylmalate/(R)-2-methylmalate dehydratase large subunit: leuC (LMOSLCC5850_2051); 3-isopropylmalate/(R)-2-methylmalate dehydratase small subunit: leuD (LMOSLCC5850_2052). Then: (2R,3S)-3-Isopropylmalate <=> 2-Isopropylmaleate + H2O (R04001, EC 4.2.1.33). Catalysed by 3-isopropylmalate/(R)-2-methylmalate dehydratase large subunit: leuC; 3-isopropylmalate/(R)-2-methylmalate dehydratase small subunit: leuD.
3) (2R,3S)-3-Isopropylmalate => 4-Methyl-2-oxopentanoate. (2R,3S)-3-Isopropylmalate + NAD+ <=> (2S)-2-Isopropyl-3-oxosuccinate + NADH + H+ (R04426, EC 1.1.1.85). Catalysed by 3-isopropylmalate dehydrogenase: leuB (LMOSLCC5850_2050). Then: 4-Methyl-2-oxopentanoate + CO2 <=> (2S)-2-Isopropyl-3-oxosuccinate (R01652). Non-enzymatic.

Reaction sequence 10:
1) D-Glucose 1-phosphate <=> dTDP-glucose. dTTP + D-Glucose 1-phosphate <=> Diphosphate + dTDP-glucose (R02328, EC 2.7.7.24). Catalysed by glucose-1-phosphate thymidylyltransferase: rfbA (LMOSLCC5850_1087).
2) dTDP-glucose <=> dTDP-4-oxo-6-deoxy-D-glucose. dTDP-glucose <=> dTDP-4-oxo-6-deoxy-D-glucose + H2O (R06513, EC 4.2.1.46). Catalysed by dTDP-glucose 4,6-dehydratase: rfbB (LMOSLCC5850_1089).
3) dTDP-4-oxo-6-deoxy-D-glucose <=> dTDP-4-dehydro-beta-L-rhamnose (R06514, EC 5.1.3.13). Catalysed by dTDP-4-dehydrorhamnose 3,5-epimerase: rfbC (LMOSLCC5850_1088).
4) dTDP-4-dehydro-beta-L-rhamnose <=> dTDP-L-rhamnose. dTDP-L-rhamnose + NADP+ <=> dTDP-4-dehydro-beta-L-rhamnose + NADPH + H+ (R02777, EC 1.1.1.133). Catalysed by dTDP-4-dehydrorhamnose reductase: rfbD (LMOSLCC5850_1090).

Reaction sequence 11:
1) Dimethylallyl diphosphate + Isopentenyl diphosphate <=> Geranyl diphosphate. Dimethylallyl diphosphate + Isopentenyl diphosphate <=> Diphosphate + Geranyl diphosphate (R01658, EC 2.5.1.1). Catalysed by geranylgeranyl diphosphate synthase, type II: LMOSLCC5850_1422.
2) Geranyl diphosphate + Isopentenyl diphosphate <=> trans,trans-Farnesyl diphosphate. Geranyl diphosphate + Isopentenyl diphosphate <=> Diphosphate + trans,trans-Farnesyl diphosphate (R02003, EC 2.5.1.10). Catalysed by geranylgeranyl diphosphate synthase, type II: LMOSLCC5850_1422.
3) trans,trans-Farnesyl diphosphate + Isopentenyl diphosphate <=> Geranylgeranyl diphosphate. trans,trans-Farnesyl diphosphate + Isopentenyl diphosphate <=> Diphosphate + Geranylgeranyl diphosphate (R02061, EC 2.5.1.29). Catalysed by geranylgeranyl diphosphate synthase, type II: LMOSLCC5850_1422.

Reaction sequence 12:
1) L-Serine <=> O-Acetyl-L-serine. L-Serine + Acetyl-CoA <=> O-Acetyl-L-serine + CoA (R00586, EC 2.3.1.30). Catalysed by serine O-acetyltransferase: cysE (LMOSLCC5850_0233).
2) O-Acetyl-L-serine + Hydrogen sulfide <=> L-Cysteine. O-Acetyl-L-serine + Hydrogen sulfide <=> L-Cysteine + Acetate (R00897, EC 2.5.1.47). Catalysed by cysteine synthase: cysK (LMOSLCC5850_0217).

Reaction sequence 13 (genes listed for only part of it):
1) L-Glutamate <=> L-Glutamyl-tRNA(Glu). Reaction R05578. No gene is listed for this step.
2) L-Glutamyl-tRNA(Glu) <=> (S)-4-Amino-5-oxopentanoate. L-Glutamyl-tRNA(Glu) + NADPH + H+ <=> (S)-4-Amino-5-oxopentanoate + tRNA(Glu) + NADP+ (R04109, EC 1.2.1.70). Catalysed by glutamyl-tRNA reductase: hemA (LMOSLCC5850_1621).
3) (S)-4-Amino-5-oxopentanoate <=> 5-Aminolevulinate. 5-Aminolevulinate <=> (S)-4-Amino-5-oxopentanoate (R02272, EC 5.4.3.8). Catalysed by glutamate-1-semialdehyde 2,1-aminomutase: hemL (LMOSLCC5850_1617), gsaB (LMOSLCC5850_1748).
4) 5-Aminolevulinate <=> Porphobilinogen. 2 5-Aminolevulinate <=> Porphobilinogen + 2 H2O (R00036, EC 4.2.1.24). Catalysed by porphobilinogen synthase: hemB (LMOSLCC5850_1618).
5) Porphobilinogen <=> Hydroxymethylbilane. 4 Porphobilinogen + H2O <=> Hydroxymethylbilane + 4 Ammonia (R00084, EC 2.5.1.61). Catalysed by hydroxymethylbilane synthase: hemC (LMOSLCC5850_1620).
6) Hydroxymethylbilane <=> Uroporphyrinogen III. Hydroxymethylbilane <=> Uroporphyrinogen III + H2O (R03165, EC 4.2.1.75). Catalysed by uroporphyrinogen-III synthase: hemD (LMOSLCC5850_1619); uroporphyrinogen III methyltransferase / synthase: cobA (LMOSLCC5850_1190).
7) Uroporphyrinogen III <=> Coproporphyrinogen III. Uroporphyrinogen III <=> Coproporphyrinogen III + 4 CO2 (R03197, EC 4.1.1.37). Catalysed by uroporphyrinogen decarboxylase: hemE (LMOSLCC5850_2280).
8) Coproporphyrinogen III <=> Protoporphyrinogen IX. Coproporphyrinogen III + 2 S-Adenosyl-L-methionine <=> Protoporphyrinogen IX + 2 CO2 + 2 L-Methionine + 2 5'-Deoxyadenosine (R06895, EC 1.3.98.3). Catalysed by oxygen-independent coproporphyrinogen III oxidase: hemN (LMOSLCC5850_1537).
9) Protoporphyrinogen IX <=> Protoporphyrin. Protoporphyrinogen IX + 3 Oxygen <=> Protoporphyrin + 3 Hydrogen peroxide (R03222, EC 1.3.3.4). Catalysed by protoporphyrinogen/coproporphyrinogen III oxidase: hemG (LMOSLCC5850_0885).
10) Protoporphyrin <=> Heme. Protoporphyrin + Fe2+ <=> Heme + 2 H+ (R00310, EC 4.98.1.1). Catalysed by protoporphyrin/coproporphyrin ferrochelatase: hemH (LMOSLCC5850_2279).

Reaction sequence 14 (genes listed for only part of it):
1) L-Aspartate <=> 4-Phospho-L-aspartate. Reaction R00480 (LMOSLCC5850_1225, dapG, LMOSLCC5850_2379), as in step 1 of reaction sequence 7.
2) 4-Phospho-L-aspartate <=> L-Aspartate 4-semialdehyde. Reaction R02291 (asd), as in step 2 of reaction sequence 7.
3) L-Aspartate 4-semialdehyde <=> (2S,4S)-4-Hydroxy-2,3,4,5-tetrahydrodipicolinate. L-Aspartate 4-semialdehyde + Pyruvate <=> (2S,4S)-4-Hydroxy-2,3,4,5-tetrahydrodipicolinate + H2O (R10147, EC 4.3.3.7). Catalysed by 4-hydroxy-tetrahydrodipicolinate synthase: dapA (LMOSLCC5850_1494).
4) (2S,4S)-4-Hydroxy-2,3,4,5-tetrahydrodipicolinate <=> 2,3,4,5-Tetrahydrodipicolinate. 2,3,4,5-Tetrahydrodipicolinate + NAD+ + H2O <=> (2S,4S)-4-Hydroxy-2,3,4,5-tetrahydrodipicolinate + NADH + H+ (R04198, EC 1.17.1.8). Catalysed by 4-hydroxy-tetrahydrodipicolinate reductase: dapB (LMOSLCC5850_1969). Alternatively: 2,3,4,5-Tetrahydrodipicolinate + NADP+ + H2O <=> (2S,4S)-4-Hydroxy-2,3,4,5-tetrahydrodipicolinate + NADPH + H+ (R04199, EC 1.17.1.8). Catalysed by 4-hydroxy-tetrahydrodipicolinate reductase: dapB.
5) 2,3,4,5-Tetrahydrodipicolinate <=> LL-2,6-Diaminoheptanedioate. Reaction R07613. No gene is listed for this step.
6) LL-2,6-Diaminoheptanedioate <=> meso-2,6-Diaminoheptanedioate (R02735, EC 5.1.1.7). Catalysed by diaminopimelate epimerase: dapF (LMOSLCC5850_2080).
7) meso-2,6-Diaminoheptanedioate <=> L-Lysine. meso-2,6-Diaminoheptanedioate <=> L-Lysine + CO2 (R00451, EC 4.1.1.20). Catalysed by diaminopimelate decarboxylase: lysA (LMOSLCC5850_2013).

Reaction sequence 15 (genes listed for only part of it):
1) L-Glutamyl-tRNA(Glu) <=> (S)-4-Amino-5-oxopentanoate. Reaction R04109 (hemA), as in step 2 of reaction sequence 13.
2) (S)-4-Amino-5-oxopentanoate <=> 5-Aminolevulinate. Reaction R02272 (hemL, gsaB), as in step 3 of reaction sequence 13.
3) 5-Aminolevulinate <=> Porphobilinogen. Reaction R00036 (hemB), as in step 4 of reaction sequence 13.
4) Porphobilinogen <=> Hydroxymethylbilane. Reaction R00084 (hemC), as in step 5 of reaction sequence 13.
5) Hydroxymethylbilane <=> Uroporphyrinogen III. Reaction R03165 (hemD, cobA), as in step 6 of reaction sequence 13.
6) Uroporphyrinogen III <=> Precorrin 2. 2 S-Adenosyl-L-methionine + Uroporphyrinogen III <=> 2 S-Adenosyl-L-homocysteine + Precorrin 2 (R03194, EC 2.1.1.107). Catalysed by uroporphyrinogen III methyltransferase / synthase: cobA.
7) Precorrin 2 <=> Sirohydrochlorin. Precorrin 2 + NAD+ <=> Sirohydrochlorin + NADH + H+ (R03947, EC 1.3.1.76). Catalysed by precorrin-2 dehydrogenase: LMOSLCC5850_1130.
8) Sirohydrochlorin <=> Siroheme. Reaction R02864. No gene is listed for this step.

Reaction sequence 16 (genes listed for only part of it):
1) Acetyl-CoA <=> Acetoacetyl-CoA. 2 Acetyl-CoA <=> CoA + Acetoacetyl-CoA (R00238, EC 2.3.1.9). Catalysed by acetyl-CoA C-acetyltransferase: LMOSLCC5850_1473.
2) Acetoacetyl-CoA + Acetyl-CoA <=> (S)-3-Hydroxy-3-methylglutaryl-CoA. (S)-3-Hydroxy-3-methylglutaryl-CoA + CoA <=> Acetyl-CoA + H2O + Acetoacetyl-CoA (R01978, EC 2.3.3.10). Catalysed by hydroxymethylglutaryl-CoA synthase: mvaS (LMOSLCC5850_1474).
3) (S)-3-Hydroxy-3-methylglutaryl-CoA <=> (R)-Mevalonate. Reaction R02082. No gene is listed for this step.
4) (R)-Mevalonate <=> (R)-5-Phosphomevalonate. ATP + (R)-Mevalonate <=> ADP + (R)-5-Phosphomevalonate (R02245, EC 2.7.1.36). Catalysed by mevalonate kinase: mvk (LMOSLCC5850_0011).
5) (R)-5-Phosphomevalonate <=> (R)-5-Diphosphomevalonate. ATP + (R)-5-Phosphomevalonate <=> ADP + (R)-5-Diphosphomevalonate (R03245, EC 2.7.4.2). Catalysed by phosphomevalonate kinase: LMOSLCC5850_0012.
6) (R)-5-Diphosphomevalonate <=> Isopentenyl diphosphate. Reaction R01121. No gene is listed for this step.
7) Isopentenyl diphosphate <=> Dimethylallyl diphosphate. Reaction R01123 (fni), as in step 8 of reaction sequence 4.

Reaction sequence 17 (genes listed for only part of it):
1) Ammonia <=> L-Glutamine. ATP + L-Glutamate + Ammonia <=> ADP + Orthophosphate + L-Glutamine (R00253, EC 6.3.1.2). Catalysed by glutamine synthetase: glnA (LMOSLCC5850_1358).
2) L-Glutamine <=> Carbamoyl phosphate. 2 ATP + L-Glutamine + HCO3- + H2O <=> 2 ADP + Orthophosphate + L-Glutamate + Carbamoyl phosphate (R00575, EC 6.3.5.5). Catalysed by carbamoyl-phosphate synthase large subunit: carB (LMOSLCC5850_1897); carbamoyl-phosphate synthase small subunit: carA (LMOSLCC5850_1898).
3) Carbamoyl phosphate <=> L-Citrulline. Carbamoyl phosphate + L-Ornithine <=> Orthophosphate + L-Citrulline (R01398, EC 2.1.3.3). Catalysed by ornithine carbamoyltransferase: argF (LMOSLCC5850_1652).
4) L-Citrulline <=> N-(L-Arginino)succinate. ATP + L-Citrulline + L-Aspartate <=> AMP + Diphosphate + N-(L-Arginino)succinate (R01954, EC 6.3.4.5). Catalysed by argininosuccinate synthase: argG (LMOSLCC5850_2152).
5) N-(L-Arginino)succinate <=> L-Arginine. N-(L-Arginino)succinate <=> Fumarate + L-Arginine (R01086, EC 4.3.2.1). Catalysed by argininosuccinate lyase: argH (LMOSLCC5850_2153).
6) L-Arginine <=> CO2 + Ammonia. Reaction R13308. No gene is listed for this step.

Reaction sequence 18:
1) Chorismate <=> Prephenate (R01715, EC 5.4.99.5). Catalysed by chorismate mutase: aroH (LMOSLCC5850_1988); 3-deoxy-7-phosphoheptulonate synthase / chorismate mutase: LMOSLCC5850_1665.
2) Prephenate <=> Phenylpyruvate. Prephenate <=> Phenylpyruvate + H2O + CO2 (R01373, EC 4.2.1.51). Catalysed by prephenate dehydratase: pheA (LMOSLCC5850_1599).
3) Phenylpyruvate <=> L-Phenylalanine. L-Phenylalanine + 2-Oxoglutarate <=> Phenylpyruvate + L-Glutamate (R00694, EC 2.6.1.1, 2.6.1.9). Catalysed by aspartate aminotransferase: aspB-1 (LMOSLCC5850_1959); histidinol-phosphate aminotransferase: hisC.

Further reactions:
15-cis-Phytoene <=> all-trans-Phytofluene. 15-cis-Phytoene + Acceptor <=> all-trans-Phytofluene + Reduced acceptor (R09692, EC 1.3.99.28, 1.3.99.29, 1.3.99.31). Catalysed by phytoene desaturase: LMOSLCC5850_1006.
all-trans-Phytofluene <=> all-trans-zeta-Carotene. all-trans-Phytofluene + Acceptor <=> all-trans-zeta-Carotene + Reduced acceptor (R04787, EC 1.3.99.28, 1.3.99.29, 1.3.99.31). Catalysed by phytoene desaturase: LMOSLCC5850_1006.
all-trans-zeta-Carotene <=> all-trans-Neurosporene. all-trans-zeta-Carotene + Reduced acceptor + Oxygen <=> all-trans-Neurosporene + 2 H2O + Acceptor (R04798, EC 1.3.99.26, 1.3.99.28, 1.3.99.31). Catalysed by phytoene desaturase: LMOSLCC5850_1006.
all-trans-Neurosporene <=> Lycopene. all-trans-Neurosporene + Reduced acceptor + Oxygen <=> Lycopene + Acceptor + 2 H2O (R04800, EC 1.3.99.26, 1.3.99.31). Catalysed by phytoene desaturase: LMOSLCC5850_1006.
(S)-3-Hydroxy-3-methylglutaryl-CoA <=> (R)-Mevalonate. (R)-Mevalonate + CoA + 2 NAD+ <=> (S)-3-Hydroxy-3-methylglutaryl-CoA + 2 NADH + 2 H+ (R02081, EC 1.1.1.88). Catalysed by hydroxymethylglutaryl-CoA reductase: LMOSLCC5850_0825.
Hydrogen peroxide <=> Oxygen. 2 Hydrogen peroxide <=> Oxygen + 2 H2O (R00009, EC 1.11.1.6). Catalysed by catalase: kat (LMOSLCC5850_2796).
Glycine <=> L-Serine. 5,10-Methylenetetrahydrofolate + Glycine + H2O <=> Tetrahydrofolate + L-Serine (R00945, EC 2.1.2.1). Catalysed by glycine hydroxymethyltransferase: glyA (LMOSLCC5850_2543).
Glycine <=> Ammonia. Glycine + Tetrahydrofolate + NAD+ <=> 5,10-Methylenetetrahydrofolate + Ammonia + CO2 + NADH + H+ (R01221, EC 1.4.1.27). Catalysed by glycine cleavage system P protein (glycine dehydrogenase) subunit 1: gcvP1 (LMOSLCC5850_1408); glycine cleavage system P protein (glycine dehydrogenase) subunit 2: gcvP2 (LMOSLCC5850_1409); dihydrolipoyl dehydrogenase: pdhD (LMOSLCC5850_1061), LMOSLCC5850_1430; glycine cleavage system T protein (aminomethyltransferase): gcvT (LMOSLCC5850_1407); glycine cleavage system H protein: gcvH (LMOSLCC5850_2427).
5-Amino-6-(5'-phospho-D-ribitylamino)uracil <=> 5-Amino-6-(1-D-ribitylamino)uracil. 5-Amino-6-(5'-phospho-D-ribitylamino)uracil + H2O <=> 5-Amino-6-(1-D-ribitylamino)uracil + Orthophosphate (R07280, EC 3.1.3.104). Catalysed by 5-amino-6-(5-phospho-D-ribitylamino)uracil phosphatase: LMOSLCC5850_2330.
Riboflavin <=> FMN. ATP + Riboflavin <=> ADP + FMN (R00549, EC 2.7.1.26). Catalysed by riboflavin kinase / FMN adenylyltransferase: ribF (LMOSLCC5850_1388).
FMN <=> FAD. ATP + FMN <=> Diphosphate + FAD (R00161, EC 2.7.7.2). Catalysed by riboflavin kinase / FMN adenylyltransferase: ribF.
2-Methoxy-6-all-trans-polyprenyl-1,4-benzoquinol <=> 5-Methoxy-2-methyl-3-(all-trans-polyprenyl)benzene-1,4-diol. S-Adenosyl-L-methionine + 2-Methoxy-6-all-trans-polyprenyl-1,4-benzoquinol <=> S-Adenosyl-L-homocysteine + 5-Methoxy-2-methyl-3-(all-trans-polyprenyl)benzene-1,4-diol (R09737, EC 2.1.1.201). Catalysed by demethylmenaquinone methyltransferase / 2-methoxy-6-polyprenyl-1,4-benzoquinol methylase: menH.
D-Fructose 6-phosphate <=> D-Mannose 6-phosphate. D-Mannose 6-phosphate <=> D-Fructose 6-phosphate (R00772, EC 5.3.1.8). Catalysed by mannose-6-phosphate isomerase: manA (LMOSLCC5850_2175).
D-Mannose 6-phosphate <=> D-Mannose 1-phosphate (R01818, EC 5.4.2.8). Catalysed by phosphomannomutase: LMOSLCC5850_0864.
Anthraniloyl-CoA <=> 2-Methylquinolin-4-ol. Anthraniloyl-CoA + 2 Malonyl-CoA <=> 2-Methylquinolin-4-ol + 3 CO2 + 3 CoA (R12049, EC 2.3.1.-). Catalysed by acyl carrier protein: acpA (LMOSLCC5850_1868).
Indoleglycerol phosphate <=> Indole. Indoleglycerol phosphate <=> Indole + D-Glyceraldehyde 3-phosphate (R02340, EC 4.2.1.20). Catalysed by tryptophan synthase alpha chain: trpA; tryptophan synthase beta chain: trpB.
L-Methionine <=> S-Adenosyl-L-methionine. Orthophosphate + Diphosphate + S-Adenosyl-L-methionine <=> ATP + L-Methionine + H2O (R00177, EC 2.5.1.6). Catalysed by S-adenosylmethionine synthetase: metK (LMOSLCC5850_1727).
Acetyl-CoA + Oxaloacetate <=> Citrate. Citrate + CoA <=> Acetyl-CoA + H2O + Oxaloacetate (R00351, EC 2.3.3.1, 2.3.3.5). Catalysed by citrate synthase: citZ (LMOSLCC5850_1631).
Citrate <=> cis-Aconitate. Citrate <=> cis-Aconitate + H2O (R01325, EC 4.2.1.3). Catalysed by aconitate hydratase: acnA (LMOSLCC5850_1706).
cis-Aconitate <=> Isocitrate. Isocitrate <=> cis-Aconitate + H2O (R01900, EC 4.2.1.3). Catalysed by aconitate hydratase: acnA.
Fe-coproporphyrin III <=> Heme. Fe-coproporphyrin III + 2 Hydrogen peroxide <=> Heme + 2 CO2 + 4 H2O (R11522, EC 1.3.98.5). Catalysed by hydrogen peroxide-dependent heme synthase: LMOSLCC5850_2178.
L-Arogenate <=> L-Phenylalanine. L-Arogenate <=> L-Phenylalanine + H2O + CO2 (R00691, EC 4.2.1.51). Catalysed by prephenate dehydratase: pheA.
L-Glutamate + L-Cysteine => gamma-L-Glutamyl-L-cysteine. ATP + L-Glutamate + L-Cysteine <=> ADP + Orthophosphate + gamma-L-Glutamyl-L-cysteine (R00894, EC 6.3.2.2). Catalysed by glutamate---cysteine ligase: gshAB (LMOSLCC5850_2783).
trans,trans-Farnesyl diphosphate <=> di-trans,poly-cis-Undecaprenyl diphosphate. trans,trans-Farnesyl diphosphate + 8 Isopentenyl diphosphate <=> di-trans,poly-cis-Undecaprenyl diphosphate + 8 Diphosphate (R06447, EC 2.5.1.31). Catalysed by undecaprenyl diphosphate synthase: uppS (LMOSLCC5850_1374).
trans,trans-Farnesyl diphosphate <=> all-trans-Heptaprenyl diphosphate. trans,trans-Farnesyl diphosphate + 4 Isopentenyl diphosphate <=> all-trans-Heptaprenyl diphosphate + 4 Diphosphate (R09247, EC 2.5.1.30). Catalysed by heptaprenyl diphosphate synthase component 1: hepS (LMOSLCC5850_1994); heptaprenyl diphosphate synthase component 2: hepT (LMOSLCC5850_1992).
Acyl-carrier protein + Malonyl-CoA <=> Malonyl-[acyl-carrier protein]. Malonyl-CoA + Acyl-carrier protein <=> CoA + Malonyl-[acyl-carrier protein] (R01626, EC 2.3.1.39). Catalysed by [acyl-carrier-protein] S-malonyltransferase: fabD (LMOSLCC5850_1870).

The pathway described above: Biosynthesis of secondary metabolites - Listeria monocytogenes SLCC5850 (serotype 1/2a)
KEGG pathway lmoc01110
Class: Pathway map
